A KEGG organism pathway
Organism: Candidatus Karelsulcia muelleri TETUND (Prokaryotes > Bacteria > Bacteroidota > Karelsulcia)
Projected from a reference pathway through KEGG orthologs, so not all of it need apply to this organism.

Genes:
* dnaN (SMTETUND_005): DNA polymerase III subunit beta [K02338; EC 2.7.7.7]
* holA (SMTETUND_275): DNA polymerase III subunit delta [K02340; EC 2.7.7.7]
* holB (SMTETUND_022): DNA polymerase III subunit delta' [K02341; EC 2.7.7.7]
* dnaX (SMTETUND_086): DNA polymerase III subunit gamma/tau [K02343; EC 2.7.7.7]
* mutS (SMTETUND_090): DNA mismatch repair protein MutS [K03555]
* mutL (SMTETUND_266): DNA mismatch repair protein MutL [K03572]

Name of this pathway: Mismatch repair - Candidatus Karelsulcia muelleri TETUND
KEGG pathway smue03430
Class: Genetic Information Processing > Replication and repair

DNA mismatch repair (MMR) is a highly conserved biological pathway that plays a key role in maintaining genomic stability. MMR corrects DNA mismatches generated during DNA replication, thereby preventing mutations from becoming permanent in dividing cells. MMR also suppresses homologous recombination and was recently shown to play a role in DNA damage signaling. Defects in MMR are associated with genome-wide instability, predisposition to certain types of cancer including HNPCC, resistance to certain chemotherapeutic agents, and abnormalities in meiosis and sterility in mammalian systems. The Escherichia coli MMR pathway has been extensively studied and is well characterized. In E. coli, the mismatch-activated MutS-MutL-ATP complex licenses MutH to incise the nearest unmethylated GATC sequence. UvrD and an exonuclease generate a gap. This gap is filled by pol III and DNA ligase. The GATC sites are then methylated by Dam. Several human MMR proteins have been identified based on their homology to E. coli MMR proteins. These include human homologs of MutS and MutL. Although E. coli MutS and MutL proteins are homodimers, human MutS and MutL homologs are heterodimers. The role of hemimethylated dGATC sites as a signal for strand discrimination is not conserved from E. coli to human. Human MMR is presumed to be nick-directed in vivo, and is thought to discriminate daughter and template strands using a strand-specific nick.
